Generic genome-scale metabolic model of Homo sapiens (QuantitativeBiology/ai-hackathon-humangem): Arginine and proline metabolism
Organism: Homo sapiens
98 reactions and 56 genes.

- 2,3-diketo-5-methylthiopentyl-1-phosphate + H2O + O2 => 4-methylthio-2-oxobutanoic acid + formate + 2 H+ + Pi in the cytosol. 2, 3-Diketo-5-Methylthio-1-Phosphopentane Degradation Reaction, no gene assigned. PMID 2543672.
- D-proline + FAD => 1-pyrroline-2-carboxylate + FADH2 + H+ in the peroxisome. D-Proline Oxidase, Perixosomal (EC 1.4.3.3), encoded by DAO. PMID 16141519.
- H2O + N4-acetylaminobutanal + NAD+ => 4-acetamidobutanoate + 2 H+ + NADH in the mitochondria. N4-Acetylaminobutanal:NAD+ Oxidoreductase, Mitochondrial (EC 1.2.1.88), encoded by ALDH2 or ALDH1B1 or ALDH4A1.
- AKG + O2 + proline => CO2 + succinate + trans-4-hydroxy-L-proline in the endoplasmic reticulum. prolyl 4-hydroxylase (AKG) (EC 1.14.11.2), encoded by (P4HA1 and P4HB) or (P4HA2 and P4HB). PMID 12714038, 2543975, 3034602.
- arginine + 2 NADPH + 2 O2 => citrulline + 2 H2O + 2 NADP+ + NO in the cytosol. L-Arginine, NADPH:Oxygen Oxidoreductase (Nitric-Oxide-Forming) (EC 1.14.13.39), encoded by NOS2 or NOS1 or NOS3. PMID 11125020, 7515853.
- citrulline + H+ + Pi <=> carbamoyl-phosphate + ornithine in the mitochondria. Carbamoyl-phosphate:L-ornithine carbamoyltransferase (EC 2.1.3.3), encoded by OTC. PMID 12788037, 893420.
- AKG + ornithine <=> glutamate + L-glutamate 5-semialdehyde in the mitochondria. L-Ornithine:2-oxo-acid aminotransferase (EC 2.6.1.13), encoded by OAT. PMID 11465067, 3816496, 6819292.
- glutamate + 2 H+ + NADH <=> H2O + L-glutamate 5-semialdehyde + NAD+ in the mitochondria. L-glutamate gamma-semialdehyde:NAD+ oxidoreductase (EC 1.2.1.88), encoded by ALDH4A1. PMID 1286669, 2211729.
- 1-pyrroline-5-carboxylate + H+ + H2O <=> L-glutamate 5-semialdehyde in the mitochondria. 1-pyrroline-5-carboxylate hydration (spontaneous), no gene assigned. PMID 1286669, 2211729, 8621661.
- ATP + glutamate => ADP + glutamyl-5-phosphate in the mitochondria. ATP:L-glutamate 5-phosphotransferase (EC 2.7.2.11), encoded by ALDH18A1. PMID 10736367, 8761662.
- glutamyl-5-phosphate + H+ + NADPH => L-glutamate 5-semialdehyde + NADP+ + Pi in the mitochondria. L-glutamate-5-semialdehyde:NADP+ 5-oxidoreductase (phosphorylating) (EC 1.2.1.41), encoded by ALDH18A1. PMID 10736367, 8761662.
- acetyl-CoA + glutamate => CoA + H+ + N-acetyl-L-glutamate in the mitochondria. acetyl-CoA:L-glutamate N-acetyltransferase (EC 2.3.1.1), encoded by NAGS.
- arginine + H2O => ornithine + urea in the cytosol. L-Arginine amidinohydrolase (EC 3.5.3.1), encoded by ARG1. PMID 12055339, 3583682, 743206, 9144563.
- H+ + ornithine => CO2 + putrescine in the cytosol. L-ornithine carboxy-lyase (putrescine-forming) (EC 4.1.1.17), encoded by ODC1. PMID 10623504, 15670771, 6853503, 8608396.
- putrescine + S-adenosylmethioninamine => 5-methylthioadenosine + H+ + spermidine in the cytosol. S-adenosylmethioninamine:putrescine 3-aminopropyltransferase (EC 2.5.1.16), encoded by SRM. PMID 2730590, 3109311.
- 5-methylthioadenosine + Pi => adenine + methylthioribose-1p in the cytosol. S-methyl-5'-thioadenosine:phosphate S-methyl-5-thio-alpha-D-ribosyl-transferase (EC 2.4.2.28), encoded by MTAP. PMID 1903946, 415762, 5378381, 7732755.
- S-adenosylmethioninamine + spermidine => 5-methylthioadenosine + H+ + spermine in the cytosol. S-adenosylmethioninamine:spermidine 3-aminopropyltransferase (EC 2.5.1.16, 2.5.1.22), encoded by SMS or SRM. PMID 2730590, 3109311.
- CoA + H+ + N1-acetylspermine <=> acetyl-CoA + spermine in the cytosol. diamine N-acetyltransferase (N1-acetylspermine) (EC 2.3.1.57), encoded by SAT1 or SAT2. PMID 10978316.
- CoA + H+ + N1-acetylspermidine <=> acetyl-CoA + spermidine in the cytosol. diamine N-acetyltransferase (N1-acetylspermidine) (EC 2.3.1.57), encoded by SAT1 or SAT2. PMID 10978316.
- CoA + H+ + N8-acetylspermidine <=> acetyl-CoA + spermidine in the cytosol. N8-acetylspermidine to spermidine conversion, no gene assigned.
- CoA + H+ + N1,N12-diacetylspermine <=> acetyl-CoA + N1-acetylspermine in the cytosol. N1,N12-diacetylspermine to N1-acetylspermine conversion, no gene assigned.
- CoA + H+ + N1,N8-diacetylspermidine <=> acetyl-CoA + N1-acetylspermidine in the cytosol. N1,N8-diacetylspermidine to N1-acetylspermidine conversion, no gene assigned.
- acetyl-CoA + putrescine => CoA + H+ + N-acetylputrescine in the cytosol. acetyl-CoA:putrescine N-acetyltransferase (EC 2.3.1.57), encoded by SAT1 or SAT2.
- H2O + N-acetylputrescine + O2 => H+ + H2O2 + N4-acetylaminobutanal + NH3 in the cytosol. N-Acetylputrescine:oxygen oxidoreductase(deaminating)(flavin-containing) (EC 1.4.3.4), encoded by AOC1 or MAOB or AOC3 or AOC2 or MAOA.
- H2O + N4-acetylaminobutanal + NAD+ => 4-acetamidobutanoate + 2 H+ + NADH in the cytosol. N4-Acetylaminobutanal:NAD+ oxidoreductase (EC 1.2.1.3), encoded by ALDH3A2 or ALDH2 or ALDH1B1 or ALDH9A1 or ALDH7A1.
- H2O + N1-acetylspermidine + O2 => acetamidopropanal + H2O2 + putrescine in the cytosol. N1-acetylspermidine:oxygen oxidoreductase (3-acetamidopropanal-forming) (EC 1.5.3.13, 1.5.3.16), encoded by SMOX or PAOX. PMID 11454677, 9359869, 11454677, 9359869, 9359869, 11454677, 11454677, 9359869, 9359869, 11454677, 11454677, 9359869, 11454677, 9359869, 11454677, 9359869, 9359869, 11454677, 11454677, 9359869.
- H2O + O2 + putrescine => 4-aminobutanal + H+ + H2O2 + NH3 in the cytosol. Putrescine:oxygen oxidoreductase (deaminating) (EC 1.4.3.22), encoded by AOC1 or AOC2.
- H2O + N1-acetylspermine + O2 => acetamidopropanal + H2O2 + spermidine in the cytosol. N1-acetylspermine:oxygen oxidoreductase (3-acetamidopropanal-forming) (EC 1.5.3.13, 1.5.3.16), encoded by SMOX or PAOX. PMID 11454677, 9359869, 9359869, 11454677, 11454677, 9359869, 11454677, 9359869, 11454677, 9359869, 11454677, 9359869, 9359869, 11454677, 11454677, 9359869, 9359869, 11454677, 11454677, 9359869.
- H2O + O2 + spermidine => H+ + H2O2 + NH3 + spermidine monoaldehyde 1 in the cytosol. primary-amine oxidase (spermidine) (EC 1.4.3.21, 1.4.3.22), encoded by AOC1 or AOC3 or AOC2. PMID 10047787, 7040832.
- H2O + O2 + spermidine monoaldehyde 1 => H+ + H2O2 + NH3 + spermidine dialdehyde in the cytosol. primary-amine oxidase (spermidine monoaldehyde 1) (EC 1.4.3.21, 1.4.3.22), encoded by AOC1 or AOC3 or AOC2. PMID 7040832, 10047787.
- H2O + NAD+ + spermidine monoaldehyde 1 => 2 H+ + NADH + putreanine in the cytosol. fatty acyl-CoA reductase (spermidine monoaldehyde 1) (EC 1.2.1.-), encoded by FAR1. PMID 7040832, 10047787.
- H2O + O2 + spermidine => H+ + H2O2 + NH3 + spermidine monoaldehyde 2 in the cytosol. primary-amine oxidase (spermidine) (EC 1.4.3.21, 1.4.3.22), encoded by AOC1 or AOC3 or AOC2. PMID 7040832, 10047787.
- H2O + O2 + spermidine monoaldehyde 2 => H+ + H2O2 + NH3 + spermidine dialdehyde in the cytosol. primary-amine oxidase (spermidine monoaldehyde 2) (EC 1.4.3.21, 1.4.3.22), encoded by AOC1 or AOC3 or AOC2. PMID 10047787, 7040832.
- H2O + NAD+ + spermidine monoaldehyde 2 => 2 H+ + isoputreanine + NADH in the cytosol. spermidine monoaldehyde 2 oxidation (EC 1.2.1.-), encoded by ALDH8A1 or FAR1. PMID 7040832, 10047787.
- dehydrospermidine + H+ + NADH <=> NAD+ + spermidine in the cytosol. spermidine:NAD+ oxidoreductase (EC 2.5.1.46), encoded by DHPS. PMID 9188485, 9188485, 9188485, 9188485.
- 1,3-diaminopropane + deoxyhypusine <=> lysine + spermidine in the cytosol. deoxyhypusine synthase (1,3-diaminopropane) (EC 2.5.1.46), encoded by DHPS. PMID 9188485, 9188485, 9188485, 9188485.
- H2O + O2 + spermine => H+ + H2O2 + NH3 + spermine monoaldehyde in the cytosol. primary-amine oxidase (spermine) (EC 1.4.3.21, 1.4.3.22), encoded by AOC1 or AOC3 or AOC2. PMID 7040832, 10047787.
- H2O + O2 + spermine monoaldehyde => H+ + H2O2 + NH3 + spermine dialdehyde in the cytosol. primary-amine oxidase (spermine monoaldehyde) (EC 1.4.3.21, 1.4.3.22), encoded by AOC1 or AOC3 or AOC2. PMID 10047787, 7040832.
- 2 H+ + NADH + spermic acid 1 <=> H2O + NAD+ + spermine monoaldehyde in the cytosol. spermic acid 1 reduction (EC 1.2.1.-), encoded by ALDH8A1 or FAR1. PMID 10047787, 7040832.
- H2O + N-acetylornithine <=> acetate + ornithine in the cytosol. N2-Acetyl-L-ornithine amidohydrolase (EC 3.5.1.14), encoded by ACY1.
- 1-pyrroline-5-carboxylate + H+ + H2O <=> L-glutamate 5-semialdehyde in the cytosol. 1-pyrroline-5-carboxylate hydration (spontaneous), no gene assigned.
- arginine + H2O => citrulline + H+ + NH3 in the cytosol. L-Arginine iminohydrolase (EC 3.5.3.6), no gene assigned.
- 1-pyrroline-5-carboxylate + 2 H+ + NADPH => NADP+ + proline in the cytosol. L-Proline:NADP+ 5-oxidoreductase (EC 1.5.1.2), encoded by PYCR3 or PYCR2. PMID 12514185, 2722838, 3768405, 6250440.
- AKG + O2 + proline => CO2 + succinate + trans-4-hydroxy-L-proline in the cytosol. L-Proline,2-oxoglutarate:oxygen oxidoreductase (4-hydroxylating) (EC 1.14.11.2), encoded by P4HA2 or P4HA1 or P4HA3.
- NAD+ + trans-4-hydroxy-L-proline => 2 H+ + L-1-pyrroline-3-hydroxy-5-carboxylate + NADH in the cytosol. trans-4-Hydroxy-L-proline:NAD+ 5-oxidoreductase (EC 1.5.1.2), encoded by PYCR3 or PYCR2 or PYCR1. PMID 12514185, 3768405, 6250440, 675382.
- NADP+ + trans-4-hydroxy-L-proline => 2 H+ + L-1-pyrroline-3-hydroxy-5-carboxylate + NADPH in the cytosol. trans-4-Hydroxy-L-proline:NADP+ 5-oxidoreductase (EC 1.5.1.2), encoded by PYCR3 or PYCR2 or PYCR1. PMID 12514185, 3768405, 6250440, 675382.
- 1-pyrroline-5-carboxylate + 2 H+ + NADH => NAD+ + proline in the cytosol. L-Proline:NAD+ 5-oxidoreductase (EC 1.5.1.2), encoded by PYCR3 or PYCR2. PMID 12376638, 12514185, 16730026, 3768405, 6250440, 9003320.
- CO2 + H2O <=> H+ + HCO3- in the mitochondria. carbonate hydro-lyase (carbon-dioxide-forming) (EC 4.2.1.1), encoded by CA5B or CA5A.
- H+ + SAM => CO2 + S-adenosylmethioninamine in the cytosol. adenosylmethionine decarboxylase (SAM) (EC 4.1.1.50), encoded by AMD1. PMID 1764068.
- arginine + H+ + NADPH + O2 <=> H2O + N-(omega)-hydroxyarginine + NADP+ in the cytosol. L-arginine,NADPH:oxygen oxidoreductase (N-(omega)-hydroxyarginine-forming) (EC 1.14.13.39), encoded by NOS2 or NOS1 or NOS3. PMID 11125020, 7515853.
- 2 N-(omega)-hydroxyarginine + NADPH + 2 O2 => 2 citrulline + H+ + 2 H2O + NADP+ + 2 NO in the cytosol. N-(omega)-Hydroxyarginine,NADPH:oxygen oxidoreductase (nitric-oxide-forming) (EC 1.14.13.39), encoded by NOS2 or NOS1 or NOS3.
- arginine + H+ => agmatine + CO2 in the mitochondria. L-arginine carboxy-lyase (agmatine-forming) (EC 4.1.1.19), no gene assigned. PMID 10800966, 14738999.
- agmatine + H2O => putrescine + urea in the mitochondria. Agmatine amidinohydrolase (EC 3.5.3.11), encoded by AGMAT. PMID 11804860, 14648699.
- H+ + ornithine => CO2 + putrescine in the extracellular. L-ornithine carboxy-lyase (putrescine-forming) (EC 4.1.1.17), encoded by ODC1. PMID 10623504, 15670771, 6853503, 8608396.
- H2O + O2 + putrescine => 4-aminobutanal + H+ + H2O2 + NH3 in the extracellular. Putrescine:oxygen oxidoreductase (deaminating) (EC 1.4.3.10, 1.4.3.21, 1.4.3.22), encoded by AOC1 or AOC3 or AOC2. PMID 12072962, 15795708, 17006978, 6403048.
- creatine + H+ + SAH <=> guanidinoacetate + SAM in the cytosol. S-Adenosyl-L-methionine:guanidinoacetate N-methyltransferase (EC 2.1.1.2), encoded by GAMT. PMID 11165387, 12969151, 13192118, 15465786, 8547310.
- H2O + O2 + spermine => H+ + H2O2 + NH3 + spermine monoaldehyde in the extracellular. primary-amine oxidase (spermine) (EC 1.4.3.21, 1.4.3.22), encoded by AOC1 or AOC3 or AOC2. PMID 7040832, 10047787.
- H2O + O2 + spermine monoaldehyde => H+ + H2O2 + NH3 + spermine dialdehyde in the extracellular. primary-amine oxidase (spermine monoaldehyde) (EC 1.4.3.21, 1.4.3.22), encoded by AOC1 or AOC3 or AOC2. PMID 10047787, 7040832.
- H2O + O2 + spermidine => H+ + H2O2 + NH3 + spermidine monoaldehyde 1 in the extracellular. primary-amine oxidase (spermidine) (EC 1.4.3.21, 1.4.3.22), encoded by AOC1 or AOC3 or AOC2. PMID 10047787, 7040832.
- H2O + O2 + spermidine monoaldehyde 1 => H+ + H2O2 + NH3 + spermidine dialdehyde in the extracellular. primary-amine oxidase (spermidine monoaldehyde 1) (EC 1.4.3.21, 1.4.3.22), encoded by AOC1 or AOC3 or AOC2. PMID 7040832, 10047787.
- H2O + O2 + spermidine => H+ + H2O2 + NH3 + spermidine monoaldehyde 2 in the extracellular. primary-amine oxidase (spermidine) (EC 1.4.3.21, 1.4.3.22), encoded by AOC1 or AOC3 or AOC2. PMID 7040832, 10047787.
- H2O + O2 + spermidine monoaldehyde 2 => H+ + H2O2 + NH3 + spermidine dialdehyde in the extracellular. primary-amine oxidase (spermidine monoaldehyde 2) (EC 1.4.3.21, 1.4.3.22), encoded by AOC1 or AOC3 or AOC2. PMID 10047787, 7040832.
- 1-pyrroline + H2O <=> 4-aminobutanal in the mitochondria. 4-aminobutanal to 1-pyrroline conversion, no gene assigned. PMID 7040832, 10047787.
- 4-aminobutanal + H2O + NADP+ => 4-aminobutyrate + 2 H+ + NADPH in the mitochondria. 4-Aminobutyraldehyde:NAD+ oxidoreductase (EC 1.2.1.3), encoded by ALDH3A2 or ALDH2 or ALDH1B1 or ALDH9A1 or ALDH7A1. PMID 10467734, 11790142, 4817964, 8155713, 8645224, 8786138.
- CoA + H+ + N1,N12-diacetylspermine <=> acetyl-CoA + N1-acetylspermine in the peroxisome. N1,N12-diacetylspermine to N1-acetylspermine conversion, no gene assigned.
- CoA + H+ + N1-acetylspermine <=> acetyl-CoA + spermine in the peroxisome. diamine N-acetyltransferase (N1-acetylspermine) (EC 2.3.1.57), encoded by SAT1 or SAT2. PMID 10978316.
- CoA + H+ + N1-acetylspermidine <=> acetyl-CoA + spermidine in the peroxisome. diamine N-acetyltransferase (N1-acetylspermidine) (EC 2.3.1.57), encoded by SAT1 or SAT2. PMID 10978316.
- FAD + H2O + spermidine => FADH2 + H+ + NH3 + spermidine monoaldehyde 1 in the peroxisome. primary-amine oxidase (spermidine) (EC 1.4.3.21, 1.4.3.22), encoded by AOC1 or AOC3 or AOC2. PMID 10047787, 7040832.
- FAD + H2O + spermidine monoaldehyde 1 => FADH2 + H+ + NH3 + spermidine dialdehyde in the peroxisome. primary-amine oxidase (spermidine monoaldehyde 1) (EC 1.4.3.21, 1.4.3.22), encoded by AOC1 or AOC3 or AOC2. PMID 7040832, 10047787.
- FAD + H2O + spermidine => FADH2 + H+ + NH3 + spermidine monoaldehyde 2 in the peroxisome. primary-amine oxidase (spermidine) (EC 1.4.3.21, 1.4.3.22), encoded by AOC1 or AOC3 or AOC2. PMID 7040832, 10047787.
- FAD + H2O + spermidine monoaldehyde 2 => FADH2 + H+ + NH3 + spermidine dialdehyde in the peroxisome. primary-amine oxidase (spermidine monoaldehyde 2) (EC 1.4.3.21, 1.4.3.22), encoded by AOC1 or AOC3 or AOC2. PMID 10047787, 7040832.
- FAD + H2O + spermine => FADH2 + H+ + NH3 + spermine monoaldehyde in the peroxisome. primary-amine oxidase (spermine) (EC 1.4.3.21, 1.4.3.22), encoded by AOC1 or AOC3 or AOC2. PMID 7040832, 10047787.
- FAD + H2O + spermine monoaldehyde => FADH2 + H+ + NH3 + spermine dialdehyde in the peroxisome. primary-amine oxidase (spermine monoaldehyde) (EC 1.4.3.21, 1.4.3.22), encoded by AOC1 or AOC3 or AOC2. PMID 10047787, 7040832.
- FAD + H2O + N1-acetylspermine => acetamidopropanal + FADH2 + spermidine in the peroxisome. N1-acetylspermine:oxygen oxidoreductase (3-acetamidopropanal-forming) (EC 1.5.3.13, 1.5.3.16), encoded by SMOX or PAOX. PMID 11454677, 9359869, 9359869, 11454677, 11454677, 9359869, 11454677, 9359869, 11454677, 9359869, 11454677, 9359869, 9359869, 11454677, 11454677, 9359869, 9359869, 11454677, 11454677, 9359869.
- H2O + N1,N12-diacetylspermine + O2 => acetamidopropanal + H2O2 + N1-acetylspermidine in the cytosol. N(1)-acetylpolyamine oxidase (N1,N12-diacetylspermine) (EC 1.5.3.13, 1.5.3.16), encoded by SMOX or PAOX. PMID 11454677, 9359869, 9359869, 9359869, 11454677, 9359869, 11454677, 11454677, 9359869, 9359869, 11454677, 9359869, 11454677, 11454677, 9359869, 11454677, 9359869, 11454677, 9359869, 11454677.
- FAD + H2O + N1,N12-diacetylspermine => acetamidopropanal + FADH2 + N1-acetylspermidine in the peroxisome. N(1)-acetylpolyamine oxidase (N1,N12-diacetylspermine) (EC 1.5.3.13, 1.5.3.16), encoded by SMOX or PAOX. PMID 11454677, 9359869, 9359869, 9359869, 11454677, 9359869, 11454677, 11454677, 9359869, 9359869, 11454677, 9359869, 11454677, 11454677, 9359869, 11454677, 9359869, 11454677, 9359869, 11454677.
- FAD + H2O + N1-acetylspermidine => acetamidopropanal + FADH2 + putrescine in the peroxisome. N1-acetylspermidine:oxygen oxidoreductase (3-acetamidopropanal-forming) (EC 1.5.3.13, 1.5.3.16), encoded by SMOX or PAOX. PMID 11454677, 9359869, 11454677, 9359869, 9359869, 11454677, 11454677, 9359869, 9359869, 11454677, 11454677, 9359869, 11454677, 9359869, 11454677, 9359869, 9359869, 11454677, 11454677, 9359869.
- 1,3-diaminopropane + 1-pyrroline <=> dehydrospermidine in the cytosol. deoxyhypusine synthase (1,3-diaminopropane) (EC 2.5.1.46), encoded by DHPS. PMID 9188485, 9188485, 9188485, 9188485.
- arginine + H2O => ornithine + urea in the mitochondria. L-Arginine amidinohydrolase (EC 3.5.3.1), encoded by ARG2.
- ADP + creatine-phosphate + H+ <=> ATP + creatine in the mitochondria. creatine kinase (creatine-phosphate) (EC 2.7.3.2), encoded by CKM or CKMT2 or CKB or CKMT1A or CKMT1B.
- creatine-phosphate => creatinine + Pi in the cytosol. creatine-phosphate to creatinine conversion, no gene assigned.
- FAD + sarcosine + THF => 5,10-methylene-THF + FADH2 + glycine in the mitochondria. sarcosine dehydrogenase (sarcosine) (EC 1.5.8.3), encoded by SARDH.
- D-proline + O2 => 1-pyrroline-2-carboxylate + H+ + H2O2 in the cytosol. D-Proline:oxygen oxidoreductase (EC 1.4.3.3), encoded by DAO.
- AKG + L-erythro-4-hydroxyglutamate => 4-hydroxy-2-oxoglutarate + glutamate in the cytosol. L-Erythro-4-Hydroxyglutamate:2-Oxoglutarate Aminotransferase (EC 2.6.1.1), encoded by GOT1. PMID 13948827.
- 1-pyrroline-5-carboxylate + 2 H+ + NADH => NAD+ + proline in the mitochondria. L-Proline:NAD+ 5-oxidoreductase (EC 1.5.1.2), encoded by PYCR2 or PYCR1.
- proline + ubiquinone => 1-pyrroline-5-carboxylate + H+ + ubiquinol in the mitochondria. L-proline:ubiquinone oxidoreductase (EC 1.5.5.2), encoded by PRODH. PMID 18506409, 28990412.
- 1-pyrroline-5-carboxylate + 2 H+ + NADPH => NADP+ + proline in the mitochondria. L-Proline:NADP+ 5-oxidoreductase (EC 1.5.1.2), encoded by PYCR2 or PYCR1.
- AKG + O2 + proline => CO2 + succinate + trans-4-hydroxy-L-proline in the mitochondria. L-Proline,2-oxoglutarate:oxygen oxidoreductase (4-hydroxylating) (EC 1.14.11.2), encoded by P4HA2 or P4HA1 or P4HA3.
- NAD+ + trans-4-hydroxy-L-proline => 2 H+ + L-1-pyrroline-3-hydroxy-5-carboxylate + NADH in the mitochondria. trans-4-Hydroxy-L-proline:NAD+ 5-oxidoreductase (EC 1.5.1.2), encoded by PYCR3 or PYCR2 or PYCR1. PMID 12514185, 3768405, 6250440, 675382.
- 2 H2O + L-1-pyrroline-3-hydroxy-5-carboxylate + NAD+ => H+ + L-erythro-4-hydroxyglutamate + NADH in the mitochondria. L-1-pyrroline-3-hydroxy-5-carboxylate:NAD+ oxidoreductase (EC 1.2.1.88), encoded by ALDH4A1. PMID 1286669, 15535970, 2211729.
- AKG + L-erythro-4-hydroxyglutamate => 4-hydroxy-2-oxoglutarate + glutamate in the mitochondria. L-erythro-4-hydroxyglutamate:2-oxoglutarate aminotransferase (EC 2.6.1.1, 2.6.1.23), encoded by GOT1 or GOT2.
- 4-hydroxy-2-oxoglutarate => glyoxalate + pyruvate in the mitochondria. 4-hydroxy-2-oxoglutarate glyoxylate-lyase (pyruvate-forming) (EC 4.1.3.16), encoded by HOGA1.
- 2 H+ + L-erythro-4-hydroxyglutamate + NADH <=> H2O + L-4-hydroxyglutamate semialdehyde + NAD+ in the mitochondria. L-erythro-4-Hydroxyglutamate:NAD+ oxidoreductase (EC 1.2.1.88), encoded by ALDH4A1.
- H+ + H2O + L-1-pyrroline-3-hydroxy-5-carboxylate <=> L-4-hydroxyglutamate semialdehyde in the mitochondria. L-1-pyrroline-3-hydroxy-5-carboxylate hydration (spontaneous), no gene assigned.
- L-erythro-4-hydroxyglutamate + OAA => 4-hydroxy-2-oxoglutarate + aspartate in the mitochondria. D-aspartate:2-oxoglutarate aminotransferase (EC 2.6.1.21), encoded by GOT2.
- 2 H2O + L-1-pyrroline-3-hydroxy-5-carboxylate + NADP+ => H+ + L-erythro-4-hydroxyglutamate + NADPH in the mitochondria. L-1-pyrroline-3-hydroxy-5-carboxylate:NADP+ oxidoreductase (EC 1.2.1.88), encoded by ALDH4A1. PMID 1286669, 2211729.
- NADP+ + trans-4-hydroxy-L-proline => 2 H+ + L-1-pyrroline-3-hydroxy-5-carboxylate + NADPH in the mitochondria. trans-4-Hydroxy-L-proline:NADP+ 5-oxidoreductase (EC 1.5.1.2), encoded by PYCR3 or PYCR2 or PYCR1. PMID 12514185, 3768405, 6250440, 675382.
- trans-4-hydroxy-L-proline + ubiquinone => H+ + L-1-pyrroline-3-hydroxy-5-carboxylate + ubiquinol in the mitochondria. trans-4-Hydroxy-L-proline:ubiquinone oxidoreductase (EC 1.5.5.3), encoded by PRODH2. PMID 25697095.